One subsystem of 115711.10 (emmamglass/PATHGENN), a genome-scale metabolic model of Chlamydia pneumoniae AR39: 10 reactions and 10 genes.
The model file names no subsystems; reactions are grouped by the subsystem or pathway that their identifiers have in BiGG, VMH, KEGG or MetaCyc, so a group may be only a fragment of its pathway.
Gene identifiers with a prefix, such as pcay:FRD00_24375, appear to be sequence matches in KEGG and can belong to other species.

- ribose-5-phosphate ⇌ D-Ribulose5-phosphate in the cytosol. 5-phosphoribose isomerase (EC 5.3.1.6), encoded by pcay:FRD00_24375 or cpn:CPn0141.
- 6-Phospho-D-gluconate + NADP ⇌ NADPH + CO2 + D-Ribulose5-phosphate in the cytosol. Phosphogluconate Dehydrogenase (Decarboxylating) (EC 1.1.1.351, 1.1.1.44), encoded by cpn:CPn0360.
- D-Ribulose5-phosphate ⇌ D-Xylulose5-phosphate in the cytosol. Erythrose-4-Phosphate Epimerase (EC 5.1.3.1), encoded by cpn:CPn0185.
- D-Xylulose5-phosphate + alpha-D-Ribose 5-phosphate ⇌ Sedoheptulose7-phosphate + Glyceraldehyde3-phosphate in the cytosol. Transketolase (EC 2.2.1.1), encoded by cpa:CP_0973.
- D-Xylulose5-phosphate + D-Erythrose4-phosphate ⇌ Glyceraldehyde3-phosphate + 6-O-phosphonato-beta-D-fructofuranose in the cytosol. D-Fructose 6-phosphate:D-glyceraldehyde-3-phosphate glycolaldehyde transferase (EC 2.2.1.1), encoded by cpa:CP_0973.
- Glyceraldehyde3-phosphate + Sedoheptulose7-phosphate ⇌ D-fructose-6-phosphate + D-Erythrose4-phosphate in the cytosol. Transaldolase (EC 2.2.1.2), encoded by cpn:CPn0083.
- Ribose 1-phosphate ⇌ alpha-D-Ribose 5-phosphate in the cytosol. Phosphoglucomutase (EC 5.4.2.2, 5.4.2.7), encoded by salx:SALLE_v1c03860.
- Gluconolactone + H2O ⇌ GLCN + H+ in the cytosol. D-Glucono-1,5-lactone lactonohydrolase (EC 3.1.1.17), encoded by psl:Psta_4204.
- NADP + beta-D-Glucose 6-phosphate ⇌ NADPH + H+ + 6-phospho-D-glucono-1-5-lactone in the cytosol. 6-phosphoglucose dehydrogenase (EC 1.1.1.49), encoded by cpn:CPn0238.
- 6-phospho-D-glucono-1-5-lactone + H2O ⇌ H+ + 6-Phospho-D-gluconate in the cytosol. 6-Phosphogluconolactonase (EC 3.1.1.31), encoded by cpa:CP_0523.

Subsystem: Pentose phosphate pathway